ModelinRefCondition_dgdg183_9_12_15_c (bgoli/cbmpy-dev): Lipopolysaccharide Biosynthesis / Recycling
Organism: an organism or community that the file does not name
5 reactions.
The model file names no subsystems; reactions are grouped by the subsystem or pathway that their identifiers have in BiGG, VMH, KEGG or MetaCyc, so a group may be only a fragment of its pathway.

1. UDP-N-acetylglucosamine acyltransferase, EC 2.3.1.129
   (R)-3-Hydroxytetradecanoyl-[acyl-carrier protein] + UDP-N-acetyl-D-glucosamine <=> acyl carrier protein + UDP-3-O-(3-hydroxytetradecanoyl)-N-acetylglucosamine  (cytosol)

2. UDP-3-O-acetylglucosamine deacetylase, EC 3.5.1.108
   H2O + UDP-3-O-(3-hydroxytetradecanoyl)-N-acetylglucosamine => Acetate + UDP-3-O-(3-hydroxytetradecanoyl)-D-glucosamine  (cytosol)

3. UDP-3-O-(3-hydroxymyristoyl)glucosamine acyltransferase, EC 2.3.1.191
   (R)-3-Hydroxytetradecanoyl-[acyl-carrier protein] + UDP-3-O-(3-hydroxytetradecanoyl)-D-glucosamine => H+ + acyl carrier protein + UDP-2,3-bis(3-hydroxytetradecanoyl)glucosamine  (cytosol)

4. UDP-sugar hydrolase, EC 3.6.1.54
   H2O + UDP-2,3-bis(3-hydroxytetradecanoyl)glucosamine => 2 H+ + 2,3-Bis(3-hydroxytetradecanoyl)-beta-D-glucosaminyl 1-phosphate + UMP  (cytosol)

5. Lipid A disaccaride synthase, EC 2.4.1.182
   2,3-Bis(3-hydroxytetradecanoyl)-beta-D-glucosaminyl 1-phosphate + UDP-2,3-bis(3-hydroxytetradecanoyl)glucosamine => H+ + UDP + Lipid A Disaccharide  (cytosol)